180_genome (pavan-kumar-s/community_modelling): reductive acetyl coenzyme A pathway I (homoacetogenic bacteria)
Organism: an organism or community that the file does not name
4 reactions and 3 genes.

1. Formate:NADP+ oxidoreductase (rxn00103_c0), EC 1.17.1.10
   NADP + Formate -> CO2 + NADPH  (cytosol)
   Genes: NODE_1_611161_609512

2. Formate:tetrahydrofolate ligase (ADP-forming) (rxn00690_c0), EC 6.3.4.3
   ATP + Formate + Tetrahydrofolate -> Phosphate + ADP + 10-Formyltetrahydrofolate  (cytosol)
   Genes: NODE_1_1287513_1285846

3. 5,10-Methenyltetrahydrofolate 5-hydrolase(decyclizing) (rxn01211_c0), EC 3.5.4.9
   H2O + 5-10-Methenyltetrahydrofolate <-> H+ + 10-Formyltetrahydrofolate  (cytosol)
   Genes: NODE_1_930074_929238

4. 5,10-methylenetetrahydrofolate:NADP+ oxidoreductase (rxn00907_c0), EC 1.5.1.5
   NADP + 5-10-Methylenetetrahydrofolate <-> NADPH + 5-10-Methenyltetrahydrofolate  (cytosol)
   Genes: NODE_1_930074_929238

Genes: NODE_1_611161_609512, NODE_1_1287513_1285846, NODE_1_930074_929238